Vitamin B12 metabolism in Streptococcus pneumoniae 459 5
Subsystem of AGORA2 Streptococcus pneumoniae 459 5, a genome-scale metabolic model of Streptococcus pneumoniae 459 5, version 2.01. It holds 11 reactions and 1 gene.

- Adenosyl cobyrinate diamide + 4 ATP + 4 L-glutamine + 4 H2O → adenosyl-cobyric acid + 4 ADP + 4 L-glutamate + 4 H+ + 4 phosphate in the cytosol. adenosylcobyric acid synthase (glutamine-hydrolysing) (EC 6.3.5.10), encoded by 497980.3.1577.peg. MetaNetX MNXR81554.
- ATP + Cobinamide + H+ ⇌ Adenosyl cobinamide + triphosphate(5-) in the cytosol. Cobinamide adenyltransferase (EC 2.5.1.17), no gene assigned. MetaNetX MNXR81868.
- Adenosyl cobinamide + ATP → Adenosyl cobinamide phosphate + ADP + H+ in the cytosol. Adenosyl cobinamide kinase (EC 2.7.1.156), no gene assigned. MetaNetX MNXR81559.
- Adenosyl cobinamide phosphate + GTP + H+ → Adenosine-GDP-cobinamide + Diphosphate in the cytosol. Adenosyl cobinamide phosphate guanyltransferase (EC 2.7.1.156), no gene assigned. MetaNetX MNXR356.
- Adenosine-GDP-cobinamide + N1-(alpha-D-ribosyl)-5,6-dimethylbenzimidazole → Adenosylcobalamin + GMP + H+ in the cytosol. Adenosylcobalamin 5-phosphate synthase (EC 3.1.3.73), no gene assigned. MetaNetX MNXR81563.
- 2 S-Adenosyl-L-methionine + Coproporphyrinogen III → 2 CO2 + 2 5-Deoxyadenosine + 2 L-methionine + Protoporphyrinogen IX in the cytosol. Oxygen Independent coproporphyrinogen-III oxidase (EC 1.3.99.22), no gene assigned. MetaNetX MNXR1273.
- 3 Fumarate + Protoporphyrinogen IX → Protoporphyrin + 3 Succinate in the cytosol. protoporphyrinogen oxidase (anaerobic) (EC 1.3.3.4), no gene assigned. MetaNetX MNXR69778.
- N1-(5-Phospho-alpha-D-ribosyl)-5,6-dimethylbenzimidazole + H2O → phosphate + N1-(alpha-D-ribosyl)-5,6-dimethylbenzimidazole in the cytosol. alpha-ribazole 5-phosphate phosphatase (EC 3.1.3.-), no gene assigned. MetaNetX MNXR4671.
- 2 S-Adenosyl-L-methionine + Uroporphyrinogen III → 2 S-Adenosyl-L-homocysteine + dihydrosirohydrochlorin + H+ in the cytosol. uroporphyrinogen methyltransferase (EC 2.1.1.107), no gene assigned. MetaNetX MNXR5286.
- dihydrosirohydrochlorin + NAD+ → H+ + NADH + sirohydrochlorin in the cytosol. sirohydrochlorin dehydrogenase (NAD) (EC 1.3.1.76, 2.1.1.107), no gene assigned. MetaNetX MNXR69898.
- Fe2+ + sirohydrochlorin → 3 H+ + Siroheme in the cytosol. sirohydrochlorin ferrochelatase (EC 2.1.1.107, 1.3.1.76, 4.99.1.4), no gene assigned. MetaNetX MNXR69900.